One subsystem of Path2Models BMID000000140703, a genome-scale metabolic model of Rhodopseudomonas palustris (strain HaA2): 37 reactions and 108 genes.
The model assigns no subsystems; reactions are grouped by the KEGG pathway of their KEGG reaction, so a group may be only a fragment of its pathway. Arrows are two-way because the pipeline did not curate directions.

1. Succinate:CoA ligase (ADP-forming), EC 6.2.1.4, 6.2.1.5
   ADP + phosphate + succinyl-CoA(5-) <-> CoA + succinate(2-) + ATP  (intracellular)
   Genes: RPB_0279 or RPB_0280

2. Succinate:(acceptor) oxidoreductase, EC 1.3.5.1, 1.3.99.1
   H(+) + succinate(2-) + FAD <-> H(+) + FADH2 + fumarate(2-)  (intracellular)
   Genes: RPB_0324 or RPB_0325 or RPB_0326 or RPB_0327

3. (S)-malate hydro-lyase (fumarate-forming), EC 4.2.1.2
   H2O + fumarate(2-) <-> (S)-malate  (intracellular)
   Genes: RPB_2030 or RPB_3762 or MetaCyc_GHF1_3807_MONOMER or MetaCyc_GHF1_2052_MONOMER

4. (S)-malate:NAD+ oxidoreductase, EC 1.1.1.299, 1.1.1.37, 1.1.1.38
   H(+) + NADH(2-) + oxaloacetate <-> NAD(+) + (S)-malate  (intracellular)
   Genes: RPB_0281 or MetaCyc_GHF1_284_MONOMER

5. succinyl-CoA:malate CoA-transferase, EC 2.8.3.-
   succinyl-CoA(5-) + (S)-malate <-> (S)-malyl-CoA + succinate(2-)  (intracellular)
   Genes: RPB_0279 or RPB_0280

6. (3S)-3-carboxy-3-hydroxypropanoyl-CoA glyoxylate-lyase (acetyl-CoA-forming), EC 4.1.3.24
   acetyl-CoA(4-) + glyoxylate <-> (S)-malyl-CoA  (intracellular)

7. (S)-3-Hydroxybutanoyl-CoA:NAD+ oxidoreductase, EC 1.1.1.157, 1.1.1.211, 1.1.1.35
   H(+) + NADH(2-) + acetoacetyl-CoA(4-) <-> (S)-3-hydroxybutanoyl-CoA(4-) + NAD(+)  (intracellular)
   Genes: RPB_1746 or RPB_4604 or RPB_0821

8. (S)-3-Hydroxybutanoyl-CoA hydro-lyase, EC 4.2.1.-, 4.2.1.116, 4.2.1.17, 4.2.1.55
   H2O + crotonoyl-CoA(4-) <-> (S)-3-hydroxybutanoyl-CoA(4-)  (intracellular)
   Genes: RPB_0701 or RPB_1240 or RPB_2121 or RPB_3557 or RPB_4604 or MetaCyc_GHF1_565_MONOMER or MetaCyc_GHF1_1322_MONOMER or MetaCyc_GHF1_1705_MONOMER or MetaCyc_GHF1_1711_MONOMER or MetaCyc_GHF1_1766_MONOMER or MetaCyc_GHF1_2704_MONOMER or MetaCyc_GHF1_2738_MONOMER or MetaCyc_GHF1_3601_MONOMER or MetaCyc_GHF1_3680_MONOMER or MetaCyc_GHF1_4122_MONOMER or MetaCyc_GHF1_4513_MONOMER

9. 5-methyltetrahydrofolate:NAD+ oxidoreductase, EC 1.5.1.20
   H(+) + NADH(2-) + (6R)-5,10-methylenetetrahydrofolate <-> 5-methyltetrahydrofolate(2-) + NAD(+)  (intracellular)
   Genes: RPB_1765 or MetaCyc_GHF1_1785_MONOMER

10. isocitrate hydro-lyase (cis-aconitate-forming), EC 4.2.1.3
   H2O + cis-aconitate(3-) <-> isocitrate(3-)  (intracellular)
   Genes: RPB_0291

11. Isocitrate:NADP+ oxidoreductase (decarboxylating), EC 1.1.1.42
   CO(2) + 2-oxoglutarate + NADPH <-> NADP(+) + isocitrate(3-)  (intracellular)
   Genes: RPB_3732

12. 3-oxopropanoate:NADP+ oxidoreductase (CoA-malonylating), EC 1.2.1.-, 1.2.1.18, 1.2.1.75
   H(+) + malonyl-CoA(5-) + NADPH <-> CoA + 3-oxopropanoate + NADP(+)  (intracellular)
   Genes: RPB_2117

13. 3-hydroxypropionate:NADP+ oxidoreductase, EC 1.1.1.-, 1.1.1.298
   H(+) + 3-oxopropanoate + NADPH <-> NADP(+) + 3-hydroxypropanoate  (intracellular)

14. 5,10-methylenetetrahydrofolate:NADP+ oxidoreductase, EC 1.5.1.5
   (6R)-5,10-methylenetetrahydrofolate + NADP(+) <-> (6R)-5,10-methenyltetrahydrofolate + NADPH  (intracellular)
   Genes: RPB_0108 or MetaCyc_GHF1_108_MONOMER

15. 5,10-Methenyltetrahydrofolate 5-hydrolase (decyclizing), EC 3.5.4.9, 6.3.4.3
   H2O + (6R)-5,10-methenyltetrahydrofolate <-> H(+) + 10-formyltetrahydrofolate(2-)  (intracellular)
   Genes: RPB_0108 or MetaCyc_GHF1_108_MONOMER

16. Formate:tetrahydrofolate ligase (ADP-forming), EC 3.5.4.9, 6.3.4.3
   ATP + formate + (6S)-5,6,7,8-tetrahydrofolate <-> 10-formyltetrahydrofolate(2-) + ADP + phosphate  (intracellular)
   Genes: RPB_0084 or RPB_2488 or MetaCyc_GHF1_108_MONOMER

17. formate:NADP+ oxidoreductase, EC 1.2.1.2, 1.2.1.43
   formate + NADP(+) <-> CO(2) + NADPH  (intracellular)
   Genes: RPB_0722 or RPB_0724 or RPB_0726 or MetaCyc_GHF1_737_MONOMER

18. 2-oxoglutarate:ferredoxin oxidoreductase (decarboxylating), EC 1.2.7.3
   2 H(+) + CO(2) + 2 reduced ferredoxin + succinyl-CoA(5-) <-> CoA + 2 oxidized ferredoxin + 2-oxoglutarate  (intracellular)
   Genes: RPB_1234 or RPB_1235 or RPB_1236 or RPB_0274 or RPB_0277 or RPB_0278 or RPB_2766

19. carbon-monoxide,water:ferredoxin oxidoreductase, EC 1.2.7.4
   CO(2) + reduced ferredoxin <-> oxidized ferredoxin + H2O + carbon monoxide(1+)  (intracellular)
   Genes: RPB_0911 or RPB_0913 or RPB_1613 or RPB_3094 or RPB_3095 or RPB_3096 or RPB_3102 or RPB_3103 or RPB_3104 or RPB_3111 or RPB_3112 or RPB_3198 or RPB_3677 or RPB_3678 or RPB_3957

20. pyruvate:ferredoxin 2-oxidoreductase (CoA-acetylating), EC 1.2.7.-, 1.2.7.1
   H(+) + CO(2) + reduced ferredoxin + acetyl-CoA(4-) <-> CoA + oxidized ferredoxin + pyruvate  (intracellular)
   Genes: RPB_0274 or RPB_2766 or RPB_2768 or RPB_2770 or RPB_2771 or RPB_3251 or RPB_3807 or RPB_3808 or RPB_0851 or MetaCyc_GHF1_1251_MONOMER or MetaCyc_GHF1_1254_MONOMER

21. ATP:pyruvate,phosphate phosphotransferase, EC 2.7.9.1
   pyruvate + ATP + phosphate <-> H(+) + diphosphate(3-) + AMP + phosphoenolpyruvate  (intracellular)
   Genes: RPB_1099 or MetaCyc_GHF1_1114_MONOMER

22. phosphate:oxaloacetate carboxy-lyase (adding phosphate;phosphoenolpyruvate-forming), EC 4.1.1.31
   H(+) + oxaloacetate + phosphate <-> CO(2) + H2O + phosphoenolpyruvate  (intracellular)
   Genes: RPB_3592 or RPB_0461

23. ATP:pyruvate,water phosphotransferase, EC 2.7.9.2
   H2O + pyruvate + ATP <-> 2 H(+) + AMP + phosphoenolpyruvate + phosphate  (intracellular)
   Genes: RPB_1423 or RPB_3169

24. Acetate:CoA ligase (AMP-forming), EC 6.2.1.1
   diphosphate(3-) + AMP + acetyl-CoA(4-) <-> CoA + acetate + ATP  (intracellular)
   Genes: RPB_0319 or RPB_2123 or MetaCyc_GHF1_325_MONOMER

25. ATP:acetate phosphotransferase, EC 2.7.2.1, 2.7.2.15
   acetyl phosphate(2-) + ADP <-> acetate + ATP  (intracellular)
   Genes: RPB_1027 or MetaCyc_GHF1_1042_MONOMER

26. Pyruvate:carbon-dioxide ligase (ADP-forming), EC 6.4.1.1
   pyruvate + ATP + bicarbonate <-> H(+) + oxaloacetate + ADP + phosphate  (intracellular)
   Genes: MetaCyc_GHF1_230_MONOMER

27. acetyl-CoA:oxaloacetate C-acetyltransferase [(pro-S)-carboxymethyl-forming, ADP-phosphorylating], EC 2.3.3.8, 4.1.3.6
   CoA + citrate + ATP <-> acetyl-CoA(4-) + oxaloacetate + ADP + phosphate  (intracellular)
   Genes: RPB_2813 or RPB_0341

28. Acetyl-CoA:acetyl-CoA C-acetyltransferase, EC 2.3.1.16, 2.3.1.9
   CoA + acetoacetyl-CoA(4-) <-> 2 acetyl-CoA(4-)  (intracellular)
   Genes: RPB_0509 or RPB_1682 or RPB_1748 or RPB_2101 or RPB_2350 or RPB_4151 or RPB_4605

29. Acetyl-CoA:carbon-dioxide ligase (ADP-forming), EC 6.4.1.2
   H(+) + malonyl-CoA(5-) + ADP + phosphate <-> acetyl-CoA(4-) + ATP + bicarbonate  (intracellular)
   Genes: RPB_0532 or RPB_0633 or RPB_3019 or RPB_3020

30. Propanoyl-CoA:carbon-dioxide ligase (ADP-forming), EC 6.4.1.3
   H(+) + (S)-methylmalonyl-CoA(5-) + ADP + phosphate <-> ATP + bicarbonate + propionyl-CoA(4-)  (intracellular)
   Genes: RPB_2342 or RPB_2367

31. acetyl-CoA:phosphate acetyltransferase, EC 2.3.1.8
   CoA + acetyl phosphate(2-) <-> acetyl-CoA(4-) + phosphate  (intracellular)
   Genes: MetaCyc_GHF1_1041_MONOMER

32. (3S)-citryl-CoA oxaloacetate-lyase (acetyl-CoA-forming), EC 4.1.3.34
   acetyl-CoA(4-) + oxaloacetate <-> (3S)-citryl-CoA(6-)  (intracellular)
   Genes: MetaCyc_GHF1_347_MONOMER

33. citrate hydro-lyase (cis-aconitate-forming), EC 4.2.1.3, 4.2.1.4
   H2O + cis-aconitate(3-) <-> citrate  (intracellular)
   Genes: RPB_0291 or MetaCyc_GHF1_294_MONOMER

34. (R)-Methylmalonyl-CoA CoA-carbonylmutase, EC 5.4.99.2
   succinyl-CoA(5-) <-> (R)-methylmalonyl-CoA(5-)  (intracellular)
   Genes: RPB_3536 or RPB_3538

35. Methylmalonyl-CoA epimerase, EC 5.1.99.1
   (R)-methylmalonyl-CoA(5-) <-> (S)-methylmalonyl-CoA(5-)  (intracellular)
   Genes: RPB_2590

36. 3-Hydroxypropionyl-CoA hydro-lyase, EC 4.2.1.116, 4.2.1.17
   H2O + acryloyl-CoA(4-) <-> 3-hydroxypropanoyl-CoA(4-)  (intracellular)
   Genes: RPB_0701 or RPB_1240 or RPB_2121 or RPB_3557 or RPB_4604

37. (3S)-citramalyl-CoA hydro-lyase (mesaconyl-C4-CoA-forming)
   (3S)-citramalyl-CoA(5-) <-> mesaconyl-C4-CoA + H2O  (intracellular)
   Genes: RPB_3937

Genes: RPB_0319, RPB_2123, MetaCyc_GHF1_325_MONOMER, RPB_1234, RPB_1235, RPB_1236, RPB_0274, RPB_0277, RPB_0278, RPB_2766, RPB_0279, RPB_0280, RPB_2030, RPB_3762, MetaCyc_GHF1_3807_MONOMER, MetaCyc_GHF1_2052_MONOMER, RPB_0291, MetaCyc_GHF1_294_MONOMER, RPB_0281, MetaCyc_GHF1_284_MONOMER, RPB_1746, RPB_4604, RPB_0821, RPB_0701, RPB_1240, RPB_2121, RPB_3557, MetaCyc_GHF1_565_MONOMER, MetaCyc_GHF1_1322_MONOMER, MetaCyc_GHF1_1705_MONOMER, MetaCyc_GHF1_1711_MONOMER, MetaCyc_GHF1_1766_MONOMER, MetaCyc_GHF1_2704_MONOMER, MetaCyc_GHF1_2738_MONOMER, MetaCyc_GHF1_3601_MONOMER, MetaCyc_GHF1_3680_MONOMER, MetaCyc_GHF1_4122_MONOMER, MetaCyc_GHF1_4513_MONOMER, RPB_0509, RPB_1682, RPB_1748, RPB_2101, RPB_2350, RPB_4151, RPB_4605, RPB_3536, RPB_3538, RPB_2590, RPB_2342, RPB_2367, RPB_1027, MetaCyc_GHF1_1042_MONOMER, RPB_3732, RPB_3592, RPB_0461, RPB_1099, MetaCyc_GHF1_1114_MONOMER, RPB_0532, RPB_0633, RPB_3019, RPB_3020, RPB_2117, RPB_0324, RPB_0325, RPB_0326, RPB_0327, RPB_1765, MetaCyc_GHF1_1785_MONOMER, RPB_0108, MetaCyc_GHF1_108_MONOMER, RPB_0911, RPB_0913, RPB_1613, RPB_3094, RPB_3095, RPB_3096, RPB_3102, RPB_3103, RPB_3104, RPB_3111, RPB_3112, RPB_3198, RPB_3677, RPB_3678, RPB_3957, RPB_0084, RPB_2488, RPB_2768, RPB_2770, RPB_2771, RPB_3251, RPB_3807, RPB_3808, RPB_0851, MetaCyc_GHF1_1251_MONOMER, MetaCyc_GHF1_1254_MONOMER, RPB_2813, RPB_0341, RPB_1423, RPB_3169, RPB_0722, RPB_0724, RPB_0726, MetaCyc_GHF1_737_MONOMER, RPB_3937, MetaCyc_GHF1_230_MONOMER, MetaCyc_GHF1_1041_MONOMER, MetaCyc_GHF1_347_MONOMER

Subsystem: Carbon fixation pathways in prokaryotes